Glycerolipid metabolism - Mycolicibacterium gilvum Spyr1
KEGG pathway msp00561
Organism: Mycolicibacterium gilvum Spyr1 (Prokaryotes > Bacteria > Actinomycetota > Mycolicibacterium)
Projected from a reference pathway through KEGG orthologs, so not all of it need apply to this organism.
Class: Metabolism > Lipid metabolism

Acylglycerol degradation (module M00098, complete in this genome):
Step 1: Triacylglycerol => 1,2-Diacyl-sn-glycerol. Triacylglycerol + H2O <=> 1,2-Diacyl-sn-glycerol + Fatty acid (R02250, EC 3.1.1.3). Catalysed by triacylglycerol lipase: Mspyr1_38260, Mspyr1_42880, Mspyr1_40480.
Step 2: 1,2-Diacyl-sn-glycerol => 1-Acylglycerol. 1,2-Diacyl-sn-glycerol + H2O <=> 1-Acylglycerol + Fatty acid (R02687, EC 3.1.1.3). Catalysed by triacylglycerol lipase: Mspyr1_38260, Mspyr1_42880, Mspyr1_40480.
Step 3: 1-Acylglycerol => Glycerol. 1-Acylglycerol + H2O <=> Glycerol + Fatty acid (R01351, EC 3.1.1.23). Catalysed by acylglycerol lipase: Mspyr1_02410.

Further reactions:
sn-Glycerol 3-phosphate => 1-Acyl-sn-glycerol 3-phosphate. sn-Glycerol 3-phosphate + Acyl-CoA <=> 1-Acyl-sn-glycerol 3-phosphate + CoA (R00851, EC 2.3.1.15). Catalysed by glycerol-3-phosphate O-acyltransferase: Mspyr1_19950.
1-Acyl-sn-glycerol 3-phosphate => Phosphatidate. Phosphatidate + CoA <=> 1-Acyl-sn-glycerol 3-phosphate + Acyl-CoA (R02241, EC 2.3.1.51). Catalysed by 1-acyl-sn-glycerol-3-phosphate acyltransferase: Mspyr1_23000.
1,2-Diacyl-sn-glycerol => Triacylglycerol. Triacylglycerol + CoA <=> 1,2-Diacyl-sn-glycerol + Acyl-CoA (R02251, EC 2.3.1.20). Catalysed by wax synthase / diacylglycerol O-acyltransferase: Mspyr1_19680, Mspyr1_03150, Mspyr1_51300, Mspyr1_19930, Mspyr1_14270, Mspyr1_34340, Mspyr1_18540, Mspyr1_43950, Mspyr1_08590; diacylglycerol O-acyltransferase / trehalose O-mycolyltransferase / mycolyltransferase Ag85: Mspyr1_50230, Mspyr1_54460, Mspyr1_38580, Mspyr1_26640, Mspyr1_45660, Mspyr1_25670.
sn-Glycerol 3-phosphate => Glycerol. sn-Glycerol 3-phosphate + H2O <=> Glycerol + Orthophosphate (R00841, EC 3.1.3.21). Catalysed by glycerol-1-phosphatase: Mspyr1_28500.
Glycerol => sn-Glycerol 3-phosphate. ATP + Glycerol <=> ADP + sn-Glycerol 3-phosphate (R00847, EC 2.7.1.30). Catalysed by glycerol kinase: Mspyr1_48510, Mspyr1_20850.
1,2-Diacyl-sn-glycerol => Phosphatidate. ATP + 1,2-Diacyl-sn-glycerol <=> ADP + Phosphatidate (R02240, EC 2.7.1.107). Catalysed by diacylglycerol kinase (ATP): Mspyr1_22110.
D-Glyceraldehyde <=> D-Glycerate. D-Glyceraldehyde + NAD+ + H2O <=> D-Glycerate + NADH + H+ (R01752, EC 1.2.1.3). Catalysed by aldehyde dehydrogenase (NAD+): Mspyr1_00900, Mspyr1_09860, Mspyr1_11810, Mspyr1_34620, Mspyr1_34940, Mspyr1_03260, Mspyr1_36850, Mspyr1_19290.
D-Glycerate => 2-Phospho-D-glycerate. D-Glycerate + ATP <=> 2-Phospho-D-glycerate + ADP (R08572, EC 2.7.1.165). Catalysed by glycerate 2-kinase: Mspyr1_22760.
Glycerol <=> D-Glyceraldehyde. Glycerol + NADP+ <=> D-Glyceraldehyde + NADPH + H+ (R01041, EC 1.1.1.2). Catalysed by alcohol dehydrogenase (NADP+): Mspyr1_36250.

Modules complete in this genome:
Acylglycerol degradation (M00098)
